1496.5998.PATRIC.KEGGprot.bhi (csbl/cdifficile_diet_interactions): Monoterpenoid biosynthesis
Organism: an organism or community that the file does not name
4 reactions and 1 gene.
The model file names no subsystems; reactions are grouped by the subsystem or pathway that their identifiers have in BiGG, VMH, KEGG or MetaCyc, so a group may be only a fragment of its pathway.

- Limonene + NADPH + O2 + H+ => (-)-trans-Carveol + H2O + NADP in the cytosol. (-)-Limonene,NADPH:oxygen oxidoreductase (6-hydroxylating) (EC 1.14.13.48), encoded by ag:AAC25032.
- NADP + (-)-trans-Carveol <=> Carvol + NADPH + H+ in the cytosol. Carveol Dehydrogenase (EC 1.1.1.243), encoded by ag:AAC25032.
- NADPH + O2 + H+ + Limonene => Perillyl alcohol + H2O + NADP in the cytosol. (-)-Limonene,NADPH:oxygen oxidoreductase (7-hydroxylating) (EC 1.14.13.49), encoded by ag:AAC25032.
- H2O + Geranyldiphosphate <=> Fenchyl alcohol + PPi + H+ in the cytosol. Geranyl-Diphosphate Diphosphate-Lyase [Cyclizing, (-)-Endo-Fenchol-Forming] (EC 4.2.3.10), no gene assigned.